EMBL GEMs Lactobacillus parabuchneri FAM21731: 4 hydroxyphenylacetate catabolism
Organism: Lactobacillus parabuchneri FAM21731
4 reactions and 1 gene.
The model file names no subsystems; reactions are grouped by the subsystem or pathway that their identifiers have in BiGG, VMH, KEGG or MetaCyc, so a group may be only a fragment of its pathway.

1. 4 hydroxyphenylacetate 3 monooxygenase FADH2 (4HOXPACMOF), EC 1.14.14.9
   FADH2 + O2 + 4-Hydroxyphenylacetate → FAD + H2O + 3-4-Dihydroxyphenylacetate  (cytosol)

2. 3 4 dihydroxyphenylacetate 2 3 dioxygenase (DHPDO), EC 1.13.11.15
   O2 + 3-4-Dihydroxyphenylacetate → H+ + 2-Hydroxy-5-carboxymethylmuconate-Semialdehyde  (cytosol)

3. 5 carboxymethyl 2 hydroxymuconate delta isomerase (CMHMI), EC 5.3.3.10
   5-Carboxymethyl-2-hydroxymuconate → 5-Carboxy-2-oxohept-3-enedioate  (cytosol)

4. 5 carboxy 2 oxohept 3 enedioate decarboxylation (OPTCCL)
   H+ + 5-Carboxy-2-oxohept-3-enedioate → CO2 + 2-Hydroxyhepta-2-4-dienedioate  (cytosol)
   Genes: ILQ00_RS06690